Transport, Inner Membrane in an organism or community that the file does not name (part 2 of 2)
Subsystem of SRR9206141.asm1 (Gibbons-Lab/2021_microbiome_course_data), a genome-scale metabolic model of an organism or community that the file does not name. It holds 222 reactions and 80 genes.
The model file names no subsystems; reactions are grouped by the subsystem or pathway that their identifiers have in BiGG, VMH, KEGG or MetaCyc, so a group may be only a fragment of its pathway.

118. Phosphatidate transport via ABC system (n-C12:0, periplasm) (PA120abcpp)
   ATP [cytosol] + H2O [cytosol] + 1,2-didodecanoyl-sn-glycerol 3-phosphate [cytosol] => ADP [cytosol] + H+ [cytosol] + 1,2-didodecanoyl-sn-glycerol 3-phosphate [periplasm] + Phosphate [cytosol]
   Genes: k141_71_52
   MetaNetX MNXR102304

119. Phosphatidate transport via ABC system (n-C14:0, periplasm) (PA140abcpp)
   ATP [cytosol] + H2O [cytosol] + 1,2-ditetradecanoyl-sn-glycerol 3-phosphate [cytosol] => ADP [cytosol] + H+ [cytosol] + 1,2-ditetradecanoyl-sn-glycerol 3-phosphate [periplasm] + Phosphate [cytosol]
   Genes: k141_71_52
   MetaNetX MNXR102305

120. Phosphatidate transport via ABC system (n-C14:1, periplasm) (PA141abcpp)
   ATP [cytosol] + H2O [cytosol] + 1,2-ditetradec-7-enoyl-sn-glycerol 3-phosphate [cytosol] => ADP [cytosol] + H+ [cytosol] + 1,2-ditetradec-7-enoyl-sn-glycerol 3-phosphate [periplasm] + Phosphate [cytosol]
   Genes: k141_71_52
   MetaNetX MNXR102306

121. Phosphatidate transport via ABC system (n-C16:0, periplasm) (PA160abcpp)
   ATP [cytosol] + H2O [cytosol] + 1,2-dihexadecanoyl-sn-glycerol 3-phosphate [cytosol] => ADP [cytosol] + H+ [cytosol] + 1,2-dihexadecanoyl-sn-glycerol 3-phosphate [periplasm] + Phosphate [cytosol]
   Genes: k141_71_52
   MetaNetX MNXR102307

122. Phosphatidate transport via ABC system (n-C16:1, periplasm) (PA161abcpp)
   ATP [cytosol] + H2O [cytosol] + 1,2-dihexadec-9-enoyl-sn-glycerol 3-phosphate [cytosol] => ADP [cytosol] + H+ [cytosol] + 1,2-dihexadec-9-enoyl-sn-glycerol 3-phosphate [periplasm] + Phosphate [cytosol]
   Genes: k141_71_52
   MetaNetX MNXR102308

123. Phosphatidate transport via ABC system (n-C18:0, periplasm) (PA180abcpp)
   ATP [cytosol] + H2O [cytosol] + 1,2-dioctadecanoyl-sn-glycerol 3-phosphate [cytosol] => ADP [cytosol] + H+ [cytosol] + 1,2-dioctadecanoyl-sn-glycerol 3-phosphate [periplasm] + Phosphate [cytosol]
   Genes: k141_71_52
   MetaNetX MNXR102309

124. Phosphatidate transport via ABC system (n-C18:1, periplasm) (PA181abcpp)
   ATP [cytosol] + H2O [cytosol] + 1,2-dioctadec-11-enoyl-sn-glycerol 3-phosphate [cytosol] => ADP [cytosol] + H+ [cytosol] + 1,2-dioctadec-11-enoyl-sn-glycerol 3-phosphate [periplasm] + Phosphate [cytosol]
   Genes: k141_71_52
   MetaNetX MNXR102310

125. Phosphatidylethanolamine transport via ABC system (n-C12:0, periplasm) (PE120abcpp)
   ATP [cytosol] + H2O [cytosol] + Phosphatidylethanolamine (didodecanoyl, n-C12:0) [cytosol] => ADP [cytosol] + H+ [cytosol] + Phosphatidylethanolamine (didodecanoyl, n-C12:0) [periplasm] + Phosphate [cytosol]
   Genes: k141_71_52
   MetaNetX MNXR102441

126. Phosphatidylethanolamine transport via ABC system (n-C14:0, periplasm) (PE140abcpp)
   ATP [cytosol] + H2O [cytosol] + Phosphatidylethanolamine (ditetradecanoyl, n-C14:0) [cytosol] => ADP [cytosol] + H+ [cytosol] + Phosphatidylethanolamine (ditetradecanoyl, n-C14:0) [periplasm] + Phosphate [cytosol]
   Genes: k141_71_52
   MetaNetX MNXR102442

127. Phosphatidylethanolamine transport via ABC system (n-C14:1, periplasm) (PE141abcpp)
   ATP [cytosol] + H2O [cytosol] + Phosphatidylethanolamine (ditetradec-7-enoyl, n-C14:1) [cytosol] => ADP [cytosol] + H+ [cytosol] + Phosphatidylethanolamine (ditetradec-7-enoyl, n-C14:1) [periplasm] + Phosphate [cytosol]
   Genes: k141_71_52
   MetaNetX MNXR102443

128. Phosphatidylethanolamine transport via ABC system (n-C16:1, periplasm) (PE161abcpp)
   ATP [cytosol] + H2O [cytosol] + Phosphatidylethanolamine (dihexadec-9enoyl, n-C16:1) [cytosol] => ADP [cytosol] + H+ [cytosol] + Phosphatidylethanolamine (dihexadec-9enoyl, n-C16:1) [periplasm] + Phosphate [cytosol]
   Genes: k141_71_52
   MetaNetX MNXR102445

129. Phosphatidylethanolamine transport via ABC system (n-C18:0, periplasm) (PE180abcpp)
   ATP [cytosol] + H2O [cytosol] + Phosphatidylethanolamine (dioctadecanoyl, n-C18:0) [cytosol] => ADP [cytosol] + H+ [cytosol] + Phosphatidylethanolamine (dioctadecanoyl, n-C18:0) [periplasm] + Phosphate [cytosol]
   Genes: k141_71_52
   MetaNetX MNXR102450

130. Phosphatidylethanolamine transport via ABC system (n-C18:1, periplasm) (PE181abcpp)
   ATP [cytosol] + H2O [cytosol] + Phosphatidylethanolamine (dioctadec-11-enoyl, n-C18:1) [cytosol] => ADP [cytosol] + H+ [cytosol] + Phosphatidylethanolamine (dioctadec-11-enoyl, n-C18:1) [periplasm] + Phosphate [cytosol]
   Genes: k141_71_52
   MetaNetX MNXR102459

131. Phosphatidylglycerol transport via ABC system (n-C12:0, periplasm) (PG120abcpp)
   ATP [cytosol] + H2O [cytosol] + Phosphatidylglycerol (didodecanoyl, n-C12:0) [cytosol] => ADP [cytosol] + H+ [cytosol] + Phosphatidylglycerol (didodecanoyl, n-C12:0) [periplasm] + Phosphate [cytosol]
   Genes: k141_71_52
   MetaNetX MNXR102516

132. Phosphatidylglycerol transport via ABC system (n-C14:0, periplasm) (PG140abcpp)
   ATP [cytosol] + H2O [cytosol] + Phosphatidylglycerol (ditetradecanoyl, n-C14:0) [cytosol] => ADP [cytosol] + H+ [cytosol] + Phosphatidylglycerol (ditetradecanoyl, n-C14:0) [periplasm] + Phosphate [cytosol]
   Genes: k141_71_52
   MetaNetX MNXR102517

133. Phosphatidylglycerol transport via ABC system (n-C14:1, periplasm) (PG141abcpp)
   ATP [cytosol] + H2O [cytosol] + Phosphatidylglycerol (ditetradec-7-enoyl, n-C14:1) [cytosol] => ADP [cytosol] + H+ [cytosol] + Phosphatidylglycerol (ditetradec-7-enoyl, n-C14:1) [periplasm] + Phosphate [cytosol]
   Genes: k141_71_52
   MetaNetX MNXR102518

134. Phosphatidylglycerol transport via ABC system (n-C16:0, periplasm) (PG160abcpp)
   ATP [cytosol] + H2O [cytosol] + Phosphatidylglycerol (dihexadecanoyl, n-C16:0) [cytosol] => ADP [cytosol] + H+ [cytosol] + Phosphatidylglycerol (dihexadecanoyl, n-C16:0) [periplasm] + Phosphate [cytosol]
   Genes: k141_71_52
   MetaNetX MNXR102519

135. Phosphatidylglycerol transport via ABC system (n-C16:1, periplasm) (PG161abcpp)
   ATP [cytosol] + H2O [cytosol] + Phosphatidylglycerol (dihexadec-9-enoyl, n-C16:1) [cytosol] => ADP [cytosol] + H+ [cytosol] + Phosphatidylglycerol (dihexadec-9-enoyl, n-C16:1) [periplasm] + Phosphate [cytosol]
   Genes: k141_71_52
   MetaNetX MNXR102520

136. Phosphatidylglycerol transport via ABC system (n-C18:0, periplasm) (PG180abcpp)
   ATP [cytosol] + H2O [cytosol] + Phosphatidylglycerol (dioctadecanoyl, n-C18:0) [cytosol] => ADP [cytosol] + H+ [cytosol] + Phosphatidylglycerol (dioctadecanoyl, n-C18:0) [periplasm] + Phosphate [cytosol]
   Genes: k141_71_52
   MetaNetX MNXR102521

137. Phosphatidylglycerol transport via ABC system (n-C18:1, periplasm) (PG181abcpp)
   ATP [cytosol] + H2O [cytosol] + Phosphatidylglycerol (dioctadec-11-enoyl, n-C18:1) [cytosol] => ADP [cytosol] + H+ [cytosol] + Phosphatidylglycerol (dioctadec-11-enoyl, n-C18:1) [periplasm] + Phosphate [cytosol]
   Genes: k141_71_52
   MetaNetX MNXR102524

138. Phosphatidylglycerophosphate transport via ABC system (n-C12:0, periplasm) (PGP120abcpp)
   ATP [cytosol] + H2O [cytosol] + Phosphatidylglycerophosphate (didodecanoyl, n-C12:0) [cytosol] => ADP [cytosol] + H+ [cytosol] + Phosphatidylglycerophosphate (didodecanoyl, n-C12:0) [periplasm] + Phosphate [cytosol]
   Genes: k141_71_52
   MetaNetX MNXR102550

139. Phosphatidylglycerophosphate transport via ABC system (n-C14:0, periplasm) (PGP140abcpp)
   ATP [cytosol] + H2O [cytosol] + Phosphatidylglycerophosphate (ditetradecanoyl, n-C14:0) [cytosol] => ADP [cytosol] + H+ [cytosol] + Phosphatidylglycerophosphate (ditetradecanoyl, n-C14:0) [periplasm] + Phosphate [cytosol]
   Genes: k141_71_52
   MetaNetX MNXR102551

140. Phosphatidylglycerophosphate transport via ABC system (n-C14:1, periplasm) (PGP141abcpp)
   ATP [cytosol] + H2O [cytosol] + Phosphatidylglycerophosphate (ditetradec-7-enoyl, n-C14:1) [cytosol] => ADP [cytosol] + H+ [cytosol] + Phosphatidylglycerophosphate (ditetradec-7-enoyl, n-C14:1) [periplasm] + Phosphate [cytosol]
   Genes: k141_71_52
   MetaNetX MNXR102552

141. Phosphatidylglycerophosphate transport via ABC system (n-C16:0, periplasm) (PGP160abcpp)
   ATP [cytosol] + H2O [cytosol] + Phosphatidylglycerophosphate (dihexadecanoyl, n-C16:0) [cytosol] => ADP [cytosol] + H+ [cytosol] + Phosphatidylglycerophosphate (dihexadecanoyl, n-C16:0) [periplasm] + Phosphate [cytosol]
   Genes: k141_71_52
   MetaNetX MNXR102553

142. Phosphatidylglycerophosphate transport via ABC system (n-C16:1, periplasm) (PGP161abcpp)
   ATP [cytosol] + H2O [cytosol] + Phosphatidylglycerophosphate (dihexadec-9-enoyl, n-C16:1) [cytosol] => ADP [cytosol] + H+ [cytosol] + Phosphatidylglycerophosphate (dihexadec-9-enoyl, n-C16:1) [periplasm] + Phosphate [cytosol]
   Genes: k141_71_52
   MetaNetX MNXR102554

143. Phosphatidylglycerophosphate transport via ABC system (n-C18:0, periplasm) (PGP180abcpp)
   ATP [cytosol] + H2O [cytosol] + Phosphatidylglycerophosphate (dioctadecanoyl, n-C18:0) [cytosol] => ADP [cytosol] + H+ [cytosol] + Phosphatidylglycerophosphate (dioctadecanoyl, n-C18:0) [periplasm] + Phosphate [cytosol]
   Genes: k141_71_52
   MetaNetX MNXR102555

144. Phosphatidylglycerophosphate transport via ABC system (n-C18:1, periplasm) (PGP181abcpp)
   ATP [cytosol] + H2O [cytosol] + Phosphatidylglycerophosphate (dioctadec-11-enoyl, n-C18:1) [cytosol] => ADP [cytosol] + H+ [cytosol] + Phosphatidylglycerophosphate (dioctadec-11-enoyl, n-C18:1) [periplasm] + Phosphate [cytosol]
   Genes: k141_71_52
   MetaNetX MNXR102558

145. Phosphate transport in via three Na+ symporter (periplasm) (PIt7ipp)
   3 Sodium [periplasm] + Phosphate [periplasm] => 3 Sodium [cytosol] + Phosphate [cytosol]
   Genes: k141_83_20
   MetaNetX MNXR102874

146. Inorganic diphosphatase (one proton translocation) (periplasm) (PPA_1pp), EC 3.6.1.1
   H2O [cytosol] + Diphosphate [cytosol] => H+ [periplasm] + 2 Phosphate [cytosol]
   Genes: k141_135_1
   Rhea 24576, 24577; KEGG R00004; MetaNetX MNXR100808

147. Propanol transport in via proton symport (periplasm) (PPOHt2pp)
   H+ [periplasm] + 1-Propanol [periplasm] => H+ [cytosol] + 1-Propanol [cytosol]
   MetaNetX MNXR103124

148. L-Prolinylglycine (Pro-Gly) transport via ABC system (periplasm) (PROGLYabcpp)
   ATP [cytosol] + H2O [cytosol] + L-Prolinylglycine [periplasm] => ADP [cytosol] + H+ [cytosol] + Phosphate [cytosol] + L-Prolinylglycine [cytosol]
   Genes: k141_12_13
   MetaNetX MNXR103190

149. L-proline transport via ABC system (periplasm) (PROabcpp)
   ATP [cytosol] + H2O [cytosol] + L-Proline [periplasm] => ADP [cytosol] + H+ [cytosol] + Phosphate [cytosol] + L-Proline [cytosol]
   Genes: k141_24_37 or k141_65_241 or k141_92_115 or (k141_65_240 and k141_65_241)
   Rhea 29815, 29816; MetaNetX MNXR103210

150. Putrescine transport via ABC system (periplasm) (PTRCabcpp), EC 3.6.3.31
   ATP [cytosol] + H2O [cytosol] + Putrescine [periplasm] => ADP [cytosol] + H+ [cytosol] + Phosphate [cytosol] + Putrescine [cytosol]
   Genes: k141_138_169 or k141_138_171 or (k141_138_169 and k141_138_171) or (k141_138_169 and k141_53_1) or (k141_138_170 and k141_138_171) or (k141_138_169 and k141_138_170 and k141_138_171) or (k141_138_169 and k141_138_170 and k141_53_1) or (k141_138_169 and k141_138_170 and k141_71_28)
   Rhea 29995, 29996; MetaNetX MNXR103338

151. P methyltoluene passive diffusion (P_XYLtpp)
   P-methyltoluene [periplasm] => P-methyltoluene [cytosol]
   MetaNetX MNXR103388

152. R 3 Hydroxy acid transport diffusion C50   periplasm (RHA50tpp)
   3 Hydroxypentanoic acid [periplasm] <=> 3 Hydroxypentanoic acid [cytosol]

153. R 3 Hydroxy acid transport diffusion C70   periplasm (RHA70tpp)
   3 hydroxyheptanoic acid [periplasm] <=> 3 hydroxyheptanoic acid [cytosol]

154. R 3 Hydroxyphenyl acid transport diffusion C100   periplasm (RHAP100tpp)
   3 Hydroxy 10 phenyldecanoic acid [periplasm] <=> 3 Hydroxy 10 phenyldecanoic acid [cytosol]

155. R 3 Hydroxyphenyl acid transport diffusion C50   periplasm (RHAP50tpp)
   3 Hydroxy 5 phenylpentanoic acic [periplasm] <=> 3 Hydroxy 5 phenylpentanoic acic [cytosol]

156. R 3 Hydroxyphenyl acid transport diffusion C60   periplasm (RHAP60tpp)
   3 Hydroxy 6 phenylhexanoic acid [periplasm] <=> 3 Hydroxy 6 phenylhexanoic acid [cytosol]

157. R 3 Hydroxyphenyl acid transport diffusion C70   periplasm (RHAP70tpp)
   3 Hydroxy 7 phenylheptanoic acid [periplasm] <=> 3 Hydroxy 7 phenylheptanoic acid [cytosol]

158. R 3 Hydroxyphenyl acid transport diffusion C80   periplasm (RHAP80tpp)
   3 Hydroxy 8 phenyloctanoic acid [periplasm] <=> 3 Hydroxy 8 phenyloctanoic acid [cytosol]

159. R 3 Hydroxyphenyl acid transport diffusion C90   periplasm (RHAP90tpp)
   3 Hydroxy 9 phenylnonanoic acid [periplasm] <=> 3 Hydroxy 9 phenylnonanoic acid [cytosol]

160. D-ribose transport via ABC system (periplasm) (RIBabcpp), EC 3.6.3.17
   ATP [cytosol] + H2O [cytosol] + D-Ribose [periplasm] => ADP [cytosol] + H+ [cytosol] + Phosphate [cytosol] + D-Ribose [cytosol]
   Genes: k141_112_124 or k141_138_29
   Rhea 29903, 29904; MetaNetX MNXR104034

161. L-rhamnose transport via proton symport (periplasm) (RMNtpp)
   H+ [periplasm] + L-Rhamnose [periplasm] => H+ [cytosol] + L-Rhamnose [cytosol]
   Genes: k141_103_33
   Rhea 29947, 29948; MetaNetX MNXR104041

162. Salmochelin S4 transport via ABC system periplasm (SALCHS4abcpp)
   ATP [cytosol] + H2O [cytosol] + Salmochelin-S4 [cytosol] => ADP [cytosol] + H+ [cytosol] + Phosphate [cytosol] + Salmochelin-S4 [periplasm]
   Genes: k141_71_52
   MetaNetX MNXR104260

163. Sulfite transport via ABC system (periplasm) (SO3abcpp)
   ATP [cytosol] + H2O [cytosol] + Sulfite [periplasm] => ADP [cytosol] + H+ [cytosol] + Phosphate [cytosol] + Sulfite [cytosol]
   Genes: k141_13_8 or k141_53_1
   MetaNetX MNXR104458

164. Sulfate transport via sodium symport (SO4t4pp_1)
   Sodium [periplasm] + Sulfate [periplasm] => Sodium [cytosol] + Sulfate [cytosol]
   Genes: k141_138_77

165. Sucrose transport via PEP:Pyr  (periplasm) (SUCptspp)
   Phosphoenolpyruvate [cytosol] + Sucrose [periplasm] => Pyruvate [cytosol] + Sucrose 6-phosphate [cytosol]
   Genes: k141_102_17
   MetaNetX MNXR104643

166. D-tartrate transport via proton symport (3 H) (periplasm) (TARTt2_3pp)
   3 H+ [periplasm] + D-tartrate [periplasm] => 3 H+ [cytosol] + D-tartrate [cytosol]
   Genes: k141_111_88
   MetaNetX MNXR104725

167. Thymidine transport in via proton symport (periplasm) (THMDt2pp)
   H+ [periplasm] + Thymidine [periplasm] => H+ [cytosol] + Thymidine [cytosol]
   Genes: k141_142_54
   Rhea 29955, 29956; MetaNetX MNXR104818

168. L-threonine transport via ABC system (periplasm) (THRabcpp)
   ATP [cytosol] + H2O [cytosol] + L-Threonine [periplasm] => ADP [cytosol] + H+ [cytosol] + Phosphate [cytosol] + L-Threonine [cytosol]
   Genes: k141_13_6 or (k141_138_29 and k141_13_6)
   MetaNetX MNXR104849

169. Trinitrotoluene transport via diffusion  periplasm to cytosol  irreversible (TNTtpp)
   2 4 6 Trinitrotoluene [periplasm] => 2 4 6 Trinitrotoluene [cytosol]

170. Toluene transport via diffusion (TOLtpp)
   Toluene [periplasm] => Toluene [cytosol]
   MetaNetX MNXR104917

171. Trehalose transport via PEP:Pyr PTS (periplasm) (TREptspp), EC 2.7.1.69
   Phosphoenolpyruvate [cytosol] + Trehalose [periplasm] => Pyruvate [cytosol] + Alpha,alpha'-Trehalose 6-phosphate [cytosol]
   Genes: k141_102_17
   MetaNetX MNXR104931

172. Tetracycline transport (TTRCYCt2pp)
   H+ [periplasm] + Tetracycline [periplasm] => H+ [cytosol] + Tetracycline [cytosol]

173. Uracil transport in via proton symport (periplasm) (URAt2pp)
   H+ [periplasm] + Uracil [periplasm] => H+ [cytosol] + Uracil [cytosol]
   Genes: k141_23_76 or k141_97_9
   Rhea 29239, 29240; MetaNetX MNXR105148

174. Urea transport via facilitate diffusion (periplasm) (UREAtpp)
   Urea [periplasm] <=> Urea [cytosol]
   Genes: k141_144_45 or k141_44_55
   Rhea 32799, 32800; MetaNetX MNXR105156

175. Uridine transport in via proton symport (periplasm) (URIt2pp)
   H+ [periplasm] + Uridine [periplasm] => H+ [cytosol] + Uridine [cytosol]
   Genes: k141_142_54
   Rhea 29951, 29952; MetaNetX MNXR105166

176. L-valine transport via ABC system (periplasm) (VALabcpp)
   ATP [cytosol] + H2O [cytosol] + L-Valine [periplasm] => ADP [cytosol] + H+ [cytosol] + Phosphate [cytosol] + L-Valine [cytosol]
   Genes: k141_13_6 or k141_24_37 or (k141_138_29 and k141_13_6) or (k141_13_6 and k141_92_115)
   Rhea 29803, 29804; MetaNetX MNXR105187

177. Xanthine transport in via proton symport (periplasm) (XANt2pp)
   H+ [periplasm] + Xanthine [periplasm] => H+ [cytosol] + Xanthine [cytosol]
   Genes: k141_23_76 or k141_97_9
   Rhea 29663, 29664; MetaNetX MNXR105227

178. Xanthosine transport via proton symport (periplasm) (XTSNt2rpp)
   H+ [periplasm] + Xanthosine [periplasm] => H+ [cytosol] + Xanthosine [cytosol]
   Genes: k141_142_54
   Rhea 28939, 28940; MetaNetX MNXR105246

179. D-xylose transport in via proton symport (periplasm) (XYLt2pp)
   H+ [periplasm] + D-Xylose [periplasm] => H+ [cytosol] + D-Xylose [cytosol]
   Genes: k141_32_109 or k141_59_95
   Rhea 28959, 28960; MetaNetX MNXR105271

180. 4-hydroxybenzoate transport out via antiporter (4HBZt3pp)
   4-Hydroxybenzoate [cytosol] + H+ [periplasm] => 4-Hydroxybenzoate [periplasm] + H+ [cytosol]
   Genes: k141_130_43

181. UHBZ1t LPAREN pp RPAREN (UHBZ1t_pp)
   4-Hydroxybenzoate [periplasm] + H+ [periplasm] => 4-Hydroxybenzoate [cytosol] + H+ [cytosol]
   MetaNetX MNXR105109

182. Autoinducer-2 ABC transporter (AI2abcpp)
   ATP [cytosol] + H2O [cytosol] + (2R,4S)-2-methyl-2,3,3,4-tetrahydroxytetrahydrofuran [periplasm] => ADP [cytosol] + H+ [cytosol] + (2R,4S)-2-methyl-2,3,3,4-tetrahydroxytetrahydrofuran [cytosol] + Phosphate [cytosol]
   Genes: k141_138_29

183. Quorum signal AI-2 exporter (AI2tpp)
   (2R,4S)-2-methyl-2,3,3,4-tetrahydroxytetrahydrofuran [cytosol] => (2R,4S)-2-methyl-2,3,3,4-tetrahydroxytetrahydrofuran [periplasm]

184. L-arabinose transport via ABC system (periplasm) (ARBabcpp), EC 3.6.3.17
   L-Arabinose [periplasm] + ATP [cytosol] + H2O [cytosol] => ADP [cytosol] + L-Arabinose [cytosol] + H+ [cytosol] + Phosphate [cytosol]
   Genes: k141_112_124
   MetaNetX MNXR95935

185. L-arabinose transport via proton antiport (periplasm) (ARBt3ipp)
   L-Arabinose [cytosol] + H+ [periplasm] => L-Arabinose [periplasm] + H+ [cytosol]
   Genes: k141_6_13
   MetaNetX MNXR95937

186. L-arabinose transport via proton symport (periplasm) (ARBt2rpp)
   L-Arabinose [periplasm] + H+ [periplasm] => L-Arabinose [cytosol] + H+ [cytosol]
   Genes: k141_59_95
   MetaNetX MNXR95936

187. Arsenate reversible transport via symport (periplasm) (ASO4rt2rpp)
   Arsenate [periplasm] + H+ [periplasm] => Arsenate [cytosol] + H+ [cytosol]
   Genes: k141_8_45
   MetaNetX MNXR96074

188. Arsenate transporter via sodium antiport (periplasm) (ASO4t4pp)
   Arsenate [cytosol] + Sodium [periplasm] => Arsenate [periplasm] + Sodium [cytosol]
   MetaNetX MNXR96075

189. Lysine/Cadaverine antiporter (periplasm) (CADVtpp)
   1,5-Diaminopentane [cytosol] + H+ [periplasm] + L-Lysine [periplasm] => 1,5-Diaminopentane [periplasm] + H+ [cytosol] + L-Lysine [cytosol]
   MetaNetX MNXR96445

190. L-lysine transport out via proton antiport (cytoplasm to periplasm) (LYSt3pp)
   H+ [periplasm] + L-Lysine [cytosol] => H+ [cytosol] + L-Lysine [periplasm]
   Genes: k141_59_217
   MetaNetX MNXR101267

191. Cadmium (Cd+2) transport out via proton antiport (periplasm) (CD2t4pp)
   Cadmium [cytosol] + H+ [periplasm] + Potassium [periplasm] => Cadmium [periplasm] + H+ [cytosol] + Potassium [cytosol]
   Genes: k141_28_20 or (k141_112_126 and k141_23_25)
   MetaNetX MNXR96498

192. Ammonium transport out via K+ antiport (periplasm) (NH4t4pp)
   Potassium [cytosol] + Ammonium [periplasm] => Potassium [periplasm] + Ammonium [cytosol]
   Genes: k141_138_70
   MetaNetX MNXR101952

193. Cobalt transport out via proton antiporter (periplasm) (COBALTt4pp)
   Co2+ [cytosol] + H+ [periplasm] + Potassium [periplasm] => Co2+ [periplasm] + H+ [cytosol] + Potassium [cytosol]
   Genes: k141_28_20 or (k141_112_126 and k141_23_25)
   MetaNetX MNXR96822

194. Iron(II) transport out via antiport (periplasm) (FE2t4pp)
   Fe2+ [cytosol] + H+ [periplasm] + Potassium [periplasm] => Fe2+ [periplasm] + H+ [cytosol] + Potassium [cytosol]
   Genes: k141_28_20 or (k141_112_126 and k141_23_25)
   MetaNetX MNXR99507

195. Iron (II) transport via ABC system (GTP) (periplasm) (FE2Gabcpp)
   Fe2+ [periplasm] + GTP [cytosol] + H2O [cytosol] => Fe2+ [cytosol] + GDP [cytosol] + H+ [cytosol] + Phosphate [cytosol]
   Genes: k141_65_101
   MetaNetX MNXR99502

196. H+/K+ gastric/non-gastric P-ATPase and ABC ATPase (periplasm) (HKtpp), EC 3.6.3.10, 3.6.3.12
   ATP [cytosol] + H2O [cytosol] + Potassium [periplasm] => ADP [cytosol] + H+ [periplasm] + Potassium [cytosol] + Phosphate [cytosol]
   Genes: k141_109_3 and k141_109_4 and k141_109_5
   Rhea 16777, 16778; MetaNetX MNXR100657

197. Nickel transport out via antiport (periplasm) (NI2t4pp)
   H+ [periplasm] + Potassium [periplasm] + Nickel [cytosol] => H+ [cytosol] + Potassium [cytosol] + Nickel [periplasm]
   Genes: k141_28_20 or (k141_112_126 and k141_23_25)
   MetaNetX MNXR101957

198. Zinc transport out via antiport (periplasm) (ZN2t4pp)
   H+ [periplasm] + Potassium [periplasm] + Zinc [cytosol] => H+ [cytosol] + Potassium [cytosol] + Zinc [periplasm]
   Genes: k141_28_20 or (k141_112_126 and k141_23_25)
   MetaNetX MNXR105279

199. D-carnitine transport via ABC system (periplasm) (CRNDabcpp)
   ATP [cytosol] + D-Carnitine [periplasm] + H2O [cytosol] => ADP [cytosol] + D-Carnitine [cytosol] + H+ [cytosol] + Phosphate [cytosol]
   Genes: k141_65_240 and k141_65_241
   MetaNetX MNXR96902

200. L-carnitine/D-carnitine antiporter (periplasm) (CRNt8pp)
   D-Carnitine [cytosol] + L-Carnitine [periplasm] => D-Carnitine [periplasm] + L-Carnitine [cytosol]
   MetaNetX MNXR96909

201. Chromate transport via ABC system (periplasm) (CRO4abcpp)
   ATP [cytosol] + Chromate [periplasm] + H2O [cytosol] => ADP [cytosol] + Chromate [cytosol] + H+ [cytosol] + Phosphate [cytosol]
   Genes: k141_13_8 or k141_53_1
   MetaNetX MNXR96912

202. Chromate transport out via proton antiport (cytoplasm to periplasm) (CRO4t3pp)
   Chromate [cytosol] + H+ [periplasm] => Chromate [periplasm] + H+ [cytosol]
   Genes: k141_54_164 and k141_65_217
   MetaNetX MNXR96913

203. L-cysteine export via ABC system (cytoplasm to periplasm) (CYSabc2pp), EC 3.6.3.21
   ATP [cytosol] + L-Cysteine [cytosol] + H2O [cytosol] => ADP [cytosol] + L-Cysteine [periplasm] + H+ [cytosol] + Phosphate [cytosol]
   Genes: k141_110_13 or k141_138_109
   Rhea 29783, 29784; MetaNetX MNXR97026

204. L-cysteine uptake via ABC system (periplasm) (CYSabcpp), EC 3.6.3.21
   ATP [cytosol] + L-Cysteine [periplasm] + H2O [cytosol] => ADP [cytosol] + L-Cysteine [cytosol] + H+ [cytosol] + Phosphate [cytosol]
   Genes: k141_71_28
   Rhea 29783, 29784; MetaNetX MNXR97025

205. D-arabinose transport via proton symport (periplasm) (DARBt2rpp)
   D Arabinose [periplasm] + H+ [periplasm] => D Arabinose [cytosol] + H+ [cytosol]
   Genes: k141_59_95
   MetaNetX MNXR97148

206. D-arabinose transport via proton antiport (periplasm) (DARBt3ipp)
   D Arabinose [cytosol] + H+ [periplasm] => D Arabinose [periplasm] + H+ [cytosol]
   Genes: k141_6_13
   MetaNetX MNXR97149

207. Glycine betaine transport via ABC system (periplasm) (GLYBabcpp)
   ATP [cytosol] + Glycine betaine [periplasm] + H2O [cytosol] => ADP [cytosol] + Glycine betaine [cytosol] + H+ [cytosol] + Phosphate [cytosol]
   Genes: k141_65_241 or (k141_65_240 and k141_65_241) or (k141_65_239 and k141_65_240 and k141_65_241)
   Rhea 32783, 32784; MetaNetX MNXR100314

208. Glycine betaine transport via proton antiport (periplasm) (GLYBt3pp)
   Glycine betaine [cytosol] + H+ [periplasm] => Glycine betaine [periplasm] + H+ [cytosol]

209. Glycine transport in via sodium symport (periplasm) (GLYt4pp)
   Glycine [periplasm] + Sodium [periplasm] => Glycine [cytosol] + Sodium [cytosol]
   Genes: k141_97_6
   MetaNetX MNXR100351

210. Glycine transport via facillitated diffusion (GLYtpp)
   Glycine [cytosol] <=> Glycine [periplasm]
   Genes: k141_144_45

211. Guanosine transport in via proton symport (periplasm) (GSNt2pp)
   Guanosine [periplasm] + H+ [periplasm] => Guanosine [cytosol] + H+ [cytosol]
   Genes: k141_142_54
   MetaNetX MNXR100434

212. Guanosine transport out via proton antiport (periplasm) (GSNt3pp)
   Guanosine [cytosol] + H+ [periplasm] => Guanosine [periplasm] + H+ [cytosol]
   Genes: k141_145_5

213. Inosine transport in via proton symport (periplasm) (INSt2pp)
   H+ [periplasm] + Inosine [periplasm] => H+ [cytosol] + Inosine [cytosol]
   Genes: k141_142_54
   Rhea 29963, 29964; MetaNetX MNXR100850

214. Inosine transport out via proton antiport (perisplasm) (INSt3pp)
   H+ [periplasm] + Inosine [cytosol] => H+ [cytosol] + Inosine [periplasm]
   Genes: k141_145_5

215. Melibiose transport in via symport (periplasm) (MELIBt2pp)
   H+ [periplasm] + Melibiose [periplasm] => H+ [cytosol] + Melibiose [cytosol]
   Genes: k141_32_109
   MetaNetX MNXR138587

216. Melibiose transport in via antiport (periplasm) (MELIBt3ipp)
   H+ [periplasm] + Melibiose [cytosol] => H+ [cytosol] + Melibiose [periplasm]
   Genes: k141_6_13
   MetaNetX MNXR138588

217. Manganese transport in via permease (no H+) (MN2tipp)
   Manganese [cytosol] => Manganese [periplasm]
   Genes: k141_85_29

218. Manganese (Mn+2) transport in via proton symport (periplasm) (MNt2pp)
   H+ [periplasm] + Manganese [periplasm] => H+ [cytosol] + Manganese [cytosol]
   Genes: k141_102_33 or k141_93_42
   Rhea 29007, 29008; MetaNetX MNXR101681

219. Protoheme transport via ABC system  periplasm to cytosol (PHEME2abcpp)
   ATP [cytosol] + H2O [cytosol] + Protoheme [periplasm] => ADP [cytosol] + H+ [cytosol] + Protoheme [cytosol] + Phosphate [cytosol]
   Genes: k141_143_4 and k141_38_39

220. Protoheme transport via ABC system (periplasm) (PHEMEabcpp), EC 3.6.3.41
   ATP [cytosol] + H2O [cytosol] + Protoheme [cytosol] => ADP [cytosol] + H+ [cytosol] + Protoheme [periplasm] + Phosphate [cytosol]
   Genes: k141_65_147
   Rhea 19261, 19262; MetaNetX MNXR102624

221. Spermidine transport via ABC system (periplasm) (SPMDabcpp), EC 3.6.3.31
   ATP [cytosol] + H2O [cytosol] + Spermidine [periplasm] => ADP [cytosol] + H+ [cytosol] + Phosphate [cytosol] + Spermidine [cytosol]
   Genes: k141_138_171 or (k141_138_170 and k141_138_171) or (k141_138_169 and k141_138_170 and k141_138_171)
   Rhea 29999, 30000; MetaNetX MNXR104494

222. Spermidine transport out via proton antiport (periplasm) (SPMDt3pp)
   H+ [periplasm] + Spermidine [cytosol] => H+ [cytosol] + Spermidine [periplasm]
   Rhea 28735, 28736; MetaNetX MNXR104497